Pathway: Pantothenate and CoA biosynthesis - Rickettsia prowazekii Katsinyian
KEGG pathway rps00770
Organism: Rickettsia prowazekii Katsinyian (Prokaryotes > Bacteria > Alphaproteobacteria > Rickettsia)
Genes are placed on KEGG's reference pathway by orthology. The organism may not use every step.
Class: Metabolism > Metabolism of cofactors and vitamins

[Reactions]
L-Valine <=> 3-Methyl-2-oxobutanoic acid. L-Valine + 2-Oxoglutarate <=> 3-Methyl-2-oxobutanoic acid + L-Glutamate (R01214, EC 2.6.1.42). Catalysed by branched-chain amino acid aminotransferase: M9Y_02085.
Dephospho-CoA => CoA. ATP + Dephospho-CoA <=> ADP + CoA (R00130, EC 2.7.1.24). Catalysed by dephospho-CoA kinase: coaE (M9Y_03545).
CoA + Apo-[acyl-carrier protein] => Acyl-carrier protein + Adenosine 3',5'-bisphosphate. CoA + Apo-[acyl-carrier protein] <=> Adenosine 3',5'-bisphosphate + Acyl-carrier protein (R01625, EC 2.7.8.7). Catalysed by holo-[acyl-carrier protein] synthase: acpS (M9Y_02775).
